Sulfur relay system - Chlamydia trachomatis A/363
KEGG pathway ctrq04122
Organism: Chlamydia trachomatis A/363 (Prokaryotes > Bacteria > Chlamydiota > Chlamydia)
Genes are placed on KEGG's reference pathway by orthology. The organism may not use every step.
Class: Genetic Information Processing > Folding, sorting and degradation

Genes:
- A363_00275: cysteine desulfurase [K04487; EC 2.8.1.7]
- A363_00775: cysteine desulfurase [K04487; EC 2.8.1.7]
- A363_00304: tRNA-specific 2-thiouridylase MnmA [K00566; EC 2.8.1.13]
